Valine, leucine and isoleucine degradation - Klebsiella michiganensis KCTC 1686
KEGG pathway kox00280
Organism: Klebsiella michiganensis KCTC 1686 (Prokaryotes > Bacteria > Enterobacteria > Klebsiella)
Genes are placed on KEGG's reference pathway by orthology. The organism may not use every step.
Class: Metabolism > Amino acid metabolism

[Reactions]
L-Leucine <=> 4-Methyl-2-oxopentanoate. L-Leucine + 2-Oxoglutarate <=> 4-Methyl-2-oxopentanoate + L-Glutamate (R01090, EC 2.6.1.42). Catalysed by branched-chain amino acid aminotransferase: KOX_07455, KOX_16520.
Enzyme N6-(dihydrolipoyl)lysine => Enzyme N6-(lipoyl)lysine. Enzyme N6-(dihydrolipoyl)lysine + NAD+ <=> Enzyme N6-(lipoyl)lysine + NADH + H+ (R07618, EC 1.8.1.4). Catalysed by dihydrolipoyl dehydrogenase: KOX_20455, KOX_11055.
(R)-Methylmalonyl-CoA <=> Succinyl-CoA (R00833, EC 5.4.99.2). Catalysed by methylmalonyl-CoA mutase: KOX_02540.
2-Methylbut-2-enoyl-CoA => (2S,3S)-3-Hydroxy-2-methylbutanoyl-CoA. (2S,3S)-3-Hydroxy-2-methylbutanoyl-CoA <=> 2-Methylbut-2-enoyl-CoA + H2O (R04204, EC 4.2.1.17). Catalysed by enoyl-CoA hydratase: KOX_19445; 3-hydroxyacyl-CoA dehydrogenase / enoyl-CoA hydratase / 3-hydroxybutyryl-CoA epimerase: fadJ (KOX_26655); 3-hydroxyacyl-CoA dehydrogenase / enoyl-CoA hydratase / 3-hydroxybutyryl-CoA epimerase / enoyl-CoA isomerase: fadB (KOX_07835).
(2S,3S)-3-Hydroxy-2-methylbutanoyl-CoA <=> 2-Methylacetoacetyl-CoA. (2S,3S)-3-Hydroxy-2-methylbutanoyl-CoA + NAD+ <=> 2-Methylacetoacetyl-CoA + NADH + H+ (R04203, EC 1.1.1.35). Catalysed by 3-hydroxyacyl-CoA dehydrogenase / enoyl-CoA hydratase / 3-hydroxybutyryl-CoA epimerase: fadJ; 3-hydroxyacyl-CoA dehydrogenase / enoyl-CoA hydratase / 3-hydroxybutyryl-CoA epimerase / enoyl-CoA isomerase: fadB.
2-Methylacetoacetyl-CoA => Propanoyl-CoA + Acetyl-CoA. Propanoyl-CoA + Acetyl-CoA <=> CoA + 2-Methylacetoacetyl-CoA (R00927, EC 2.3.1.16). Catalysed by acetyl-CoA acyltransferase: fadI (KOX_26660), fadA (KOX_07830).
Acetyl-CoA <=> Acetoacetyl-CoA. 2 Acetyl-CoA <=> CoA + Acetoacetyl-CoA (R00238, EC 2.3.1.16, 2.3.1.9). Catalysed by acetyl-CoA C-acetyltransferase: KOX_01800, KOX_02110, KOX_02020; acetyl-CoA acyltransferase: fadI, fadA.
2-Methylprop-2-enoyl-CoA => (S)-3-Hydroxyisobutyryl-CoA. 2-Methylprop-2-enoyl-CoA + H2O <=> (S)-3-Hydroxyisobutyryl-CoA (R04224, EC 4.2.1.17). Catalysed by enoyl-CoA hydratase: KOX_19445; 3-hydroxyacyl-CoA dehydrogenase / enoyl-CoA hydratase / 3-hydroxybutyryl-CoA epimerase: fadJ; 3-hydroxyacyl-CoA dehydrogenase / enoyl-CoA hydratase / 3-hydroxybutyryl-CoA epimerase / enoyl-CoA isomerase: fadB.
3-Methylcrotonyl-CoA <=> 3-Hydroxyisovaleryl-CoA. 3-Hydroxyisovaleryl-CoA <=> 3-Methylcrotonyl-CoA + H2O (R04137, EC 4.2.1.17). Catalysed by enoyl-CoA hydratase: KOX_19445; 3-hydroxyacyl-CoA dehydrogenase / enoyl-CoA hydratase / 3-hydroxybutyryl-CoA epimerase: fadJ; 3-hydroxyacyl-CoA dehydrogenase / enoyl-CoA hydratase / 3-hydroxybutyryl-CoA epimerase / enoyl-CoA isomerase: fadB.
L-Valine <=> 3-Methyl-2-oxobutanoic acid. L-Valine + 2-Oxoglutarate <=> 3-Methyl-2-oxobutanoic acid + L-Glutamate (R01214, EC 2.6.1.42). Catalysed by branched-chain amino acid aminotransferase: KOX_07455, KOX_16520.
2-Methyl-3-oxopropanoate => Propanoyl-CoA. 2-Methyl-3-oxopropanoate + CoA + NAD+ <=> Propanoyl-CoA + CO2 + NADH + H+ (R00922, EC 1.2.1.27). Catalysed by malonate-semialdehyde dehydrogenase (acetylating) / methylmalonate-semialdehyde dehydrogenase: KOX_09140, KOX_09360.
L-Isoleucine <=> (S)-3-Methyl-2-oxopentanoic acid. L-Isoleucine + 2-Oxoglutarate <=> (S)-3-Methyl-2-oxopentanoic acid + L-Glutamate (R02199, EC 2.6.1.42). Catalysed by branched-chain amino acid aminotransferase: KOX_07455, KOX_16520.
